D-Glutamine and D-glutamate metabolism in an organism or community that the file does not name
Subsystem of bin28.fa_assembly.RAST.mdl (vicru93/Community-scale-metabolic-modelling-in-AD), a genome-scale metabolic model of an organism or community that the file does not name. It holds 3 reactions and 6 genes.
The model file names no subsystems; reactions are grouped by the subsystem or pathway that their identifiers have in BiGG, VMH, KEGG or MetaCyc, so a group may be only a fragment of its pathway.

1. glutamate racemase (rxn00193_c0), EC 5.1.1.3
   L-Glutamate <-> D-Glutamate  (cytosol)
   Genes: bin28.fa_assembly.RAST.CDS.720 and bin28.fa_assembly.RAST.CDS.720_mRNA

2. UDP-N-acetylmuramoyl-L-alanine:D-glutamate ligase(ADP-forming) (rxn02008_c0), EC 6.3.2.9
   ATP + D-Glutamate + UDP-N-acetylmuramoyl-L-alanine -> ADP + Phosphate + H+ + UDP-N-acetylmuramoyl-L-alanyl-D-glutamate  (cytosol)
   Genes: bin28.fa_assembly.RAST.CDS.1075 and bin28.fa_assembly.RAST.CDS.554 and bin28.fa_assembly.RAST.CDS.1075_mRNA and bin28.fa_assembly.RAST.CDS.554_mRNA

3. UDP-N-acetylmuramate:L-alanine ligase (ADP-forming) (rxn02286_c0), EC 6.3.2.8
   UDP-MurNAc + ATP + L-Alanine -> ADP + Phosphate + H+ + UDP-N-acetylmuramoyl-L-alanine  (cytosol)